Arginine and proline metabolism in an organism or community that the file does not name
Subsystem of ModelinRefCondition_4h2oglt_c (bgoli/cbmpy-dev), a genome-scale metabolic model of an organism or community that the file does not name. It holds 34 reactions.
The model file names no subsystems; reactions are grouped by the subsystem or pathway that their identifiers have in BiGG, VMH, KEGG or MetaCyc, so a group may be only a fragment of its pathway.

1. L-hydroxyproline reductase (NADP), EC 1.5.1.12, 1.5.1.2
   2 H+ + Nicotinamide adenine dinucleotide phosphate - reduced + L-1-Pyrroline-3-hydroxy-5-carboxylate ⇌ Nicotinamide adenine dinucleotide phosphate + trans-4-Hydroxy-L-proline  (cytosol)

2. L-hydroxyproline reductase (NAD), EC 1.5.1.12, 1.5.1.2
   2 H+ + Nicotinamide adenine dinucleotide - reduced + L-1-Pyrroline-3-hydroxy-5-carboxylate ⇌ Nicotinamide adenine dinucleotide + trans-4-Hydroxy-L-proline  (cytosol)

3. L-Proline,2-oxoglutarate:oxygen oxidoreductase (4-hydroxylating) (ER), EC 1.14.11, 1.14.11.2
   O2 + L-Proline + 2-Oxoglutarate ⇌ Succinate + CO2 + trans-4-Hydroxy-L-proline  (cytosol)

4. Carbamate kinase
   ATP + CO2 + Ammonium → ADP + 2 H+ + Carbamoyl phosphate  (cytosol)

5. ornithine carbamoyltransferase, EC 2.1.3.3
   Carbamoyl phosphate + Ornithine ⇌ H+ + Phosphate + L-Citrulline  (cytosol)

6. argininosuccinate synthase, EC 6.3.4.5
   ATP + L-Aspartate + L-Citrulline → H+ + Diphosphate + AMP + N(omega)-(L-Arginino)succinate  (cytosol)

7. argininosuccinate lyase, EC 4.3.2.1
   N(omega)-(L-Arginino)succinate ⇌ Fumarate + L-Arginine  (cytosol)

8. arginine decarboxylase, EC 4.1.1.19
   H+ + L-Arginine → CO2 + Agmatine  (cytosol)

9. agmatinase, EC 3.5.3.11
   H2O + Agmatine → Putrescine + Urea  (cytosol)

10. spermidine synthase, EC 2.5.1.16
   Putrescine + S-Adenosylmethioninamine → H+ + 5-Methylthioadenosine + Spermidine  (cytosol)

11. 5'-methylthioadenosine phosphorylase, EC 2.4.2.28
   Phosphate + 5-Methylthioadenosine → Adenine + 5-Methylthio-5-deoxy-D-ribose 1-phosphate  (cytosol)

12. 5-methylthioribose-1-phosphate isomerase, EC 5.3.1.23
   5-Methylthio-5-deoxy-D-ribose 1-phosphate → 5-Methylthio-5-deoxy-D-ribulose 1-phosphate  (cytosol)

13. amidase, EC 3.5.1.4
   H2O + 4-Guanidinobutanamide → Ammonium + 4-Guanidinobutanoate  (cytosol)

14. 4 Guanidinobutanoate, EC 1.2.1.54
   4-Guanidinobutanal + Nicotinamide adenine dinucleotide + H2O ⇌ 4-Guanidinobutanoate + Nicotinamide adenine dinucleotide - reduced + H+  (cytosol)

15. 4-Guanidinobutanoate amidinohydrolase, EC 3.5.3.7
   4-Guanidinobutanoate + H2O → 4-Aminobutanoate + Urea  (cytosol)

16. 4-aminobutyrate transaminase, EC 2.6.1.19
   4-Aminobutanoate + 2-Oxoglutarate → L-Glutamate + Succinic semialdehyde  (cytosol)

17. N-acetylglutamate synthase, EC 2.3.1.1
   Acetyl-CoA + L-Glutamate → H+ + N-Acetyl-L-glutamate + Coenzyme A  (cytosol)

18. acetylglutamate kinase, EC 2.7.2.8
   ATP + N-Acetyl-L-glutamate → ADP + N-Acetyl-L-glutamyl 5-phosphate  (cytosol)

19. N-acetyl-g-glutamyl-phosphate reductase, EC 1.2.1.38
   Nicotinamide adenine dinucleotide phosphate + Phosphate + N-Acetyl-L-glutamate 5-semialdehyde ⇌ H+ + Nicotinamide adenine dinucleotide phosphate - reduced + N-Acetyl-L-glutamyl 5-phosphate  (cytosol)

20. acetylornithine transaminase, EC 2.6.1.11
   N2-Acetyl-L-ornithine + 2-Oxoglutarate ⇌ L-Glutamate + N-Acetyl-L-glutamate 5-semialdehyde  (cytosol)

21. glutamate 5-kinase, EC 2.7.2.11
   ATP + L-Glutamate → ADP + L-Glutamate 5-phosphate  (cytosol)

22. glutamate-5-semialdehyde dehydrogenase, EC 1.2.1.41
   H+ + Nicotinamide adenine dinucleotide phosphate - reduced + L-Glutamate 5-phosphate → Nicotinamide adenine dinucleotide phosphate + Phosphate + L-Glutamate 5-semialdehyde  (cytosol)

23. L-glutamate 5-semialdehyde dehydratase (spontaneous)
   L-Glutamate 5-semialdehyde → H+ + H2O + 1-Pyrroline-5-carboxylate  (cytosol)

24. pyrroline-5-carboxylate reductase(nadph), EC 1.5.1.2
   2 H+ + Nicotinamide adenine dinucleotide phosphate - reduced + 1-Pyrroline-5-carboxylate → Nicotinamide adenine dinucleotide phosphate + L-Proline  (cytosol)

25. Proline dehydrogenase, EC 1.5.-.-, 1.5.99.8
   Flavin adenine dinucleotide oxidized [cytosol] + L-Proline [cytosol] → H+ [cytosol] + FADH2 [extracellular space] + 1-Pyrroline-5-carboxylate [cytosol]

26. 1-pyrroline-5-carboxylate dehydrogenase, EC 1.2.1.88, 1.5.1.12
   Nicotinamide adenine dinucleotide + 2 H2O + 1-Pyrroline-5-carboxylate → H+ + Nicotinamide adenine dinucleotide - reduced + L-Glutamate  (cytosol)

27. pyrroline-5-carboxylate reductase(nadh), EC 1.5.1.2, 1.5.99.8
   2 H+ + Nicotinamide adenine dinucleotide - reduced + 1-Pyrroline-5-carboxylate → Nicotinamide adenine dinucleotide + L-Proline  (cytosol)

28. N4-Acetylaminobutanal_NAD+ oxidoreductase, EC 1.2.1.3
   Nicotinamide adenine dinucleotide + H2O + N4-Acetylaminobutanal → 2 H+ + Nicotinamide adenine dinucleotide - reduced + 4-Acetamidobutanoate  (cytosol)

29. ornithine transaminase, EC 2.6.1.13
   2-Oxoglutarate + Ornithine → L-Glutamate + L-Glutamate 5-semialdehyde  (cytosol)

30. Aminobutyraldehyde dehydrogenase, EC 1.2.1.-, 1.2.1.19, 1.2.1.3
   Nicotinamide adenine dinucleotide + H2O + 4-Aminobutanal → 2 H+ + Nicotinamide adenine dinucleotide - reduced + 4-Aminobutanoate  (cytosol)

31. adenosylmethionine decarboxylase, EC 4.1.1.50
   H+ + S-Adenosyl-L-methionine → CO2 + S-Adenosylmethioninamine  (cytosol)

32. carbamoyl-phosphate synthase (glutamine-hydrolysing), EC 6.3.5.5
   2 ATP + H2O + Bicarbonate + L-Glutamine → 2 ADP + 2 H+ + Phosphate + L-Glutamate + Carbamoyl phosphate  (cytosol)

33. L-1-pyrroline-3-hydroxy-5-carboxylate dehydrogenase, EC 1.2.1.88, 1.5.1, 1.5.1.12
   Nicotinamide adenine dinucleotide + 2 H2O + L-1-Pyrroline-3-hydroxy-5-carboxylate → H+ + Nicotinamide adenine dinucleotide - reduced + L-erythro-4-Hydroxyglutamate  (cytosol)

34. L-erythro-4-Hydroxyglutamate_2-oxoglutarate aminotransferase, EC 2.6.1.23
   2-Oxoglutarate + L-erythro-4-Hydroxyglutamate → L-Glutamate + 4-Hydroxy-2-oxoglutarate  (cytosol)